SRR9220659.asm1 (Gibbons-Lab/2021_microbiome_course_data): Glycerophospholipid metabolism
Organism: an organism or community that the file does not name
161 reactions and 29 genes.
The model file names no subsystems; reactions are grouped by the subsystem or pathway that their identifiers have in BiGG, VMH, KEGG or MetaCyc, so a group may be only a fragment of its pathway.

1. 2 acyl acyl carrier protein glycerophospho glycerol acyltransferase  n C160
   2-Acyl-sn-glycero-3-phosphoglycerol (n-C16:1) + Cis-hexadec-9-enoyl-[acyl-carrier protein] (n-C16:1) => Acyl carrier protein + Phosphatidylglycerol (dihexadec-9-enoyl, n-C16:1)  (cytosol)
   Genes: k141_172_165

2. 2 acyl acyl carrier protein glycerophospho glycerol acyltransferase  n C160
   2-Acyl-sn-glycero-3-phosphoethanolamine (n-C16:1) + Cis-hexadec-9-enoyl-[acyl-carrier protein] (n-C16:1) => Acyl carrier protein + Phosphatidylethanolamine (dihexadec-9enoyl, n-C16:1)  (cytosol)
   Genes: k141_172_165

3. 2-acyl-glycerophospho-ethanolamine acyltransferase (n-C14:0)
   2-Acyl-sn-glycero-3-phosphoethanolamine (n-C14:0) + ATP + Tetradecanoate (n-C14:0) => AMP + Phosphatidylethanolamine (ditetradecanoyl, n-C14:0) + Diphosphate  (cytosol)
   Genes: k141_172_164

4. 2-acyl-glycerophospho-ethanolamine acyltransferase (n-C16:0), EC 2.3.1.40
   2-Acyl-sn-glycero-3-phosphoethanolamine (n-C16:0) + ATP + Hexadecanoate (n-C16:0) => AMP + Phosphatidylethanolamine (dihexadecanoyl, n-C16:0) + Diphosphate  (cytosol)
   Genes: k141_172_164

5. 2-acyl-glycerophospho-ethanolamine acyltransferase (n-C18:0), EC 2.3.1.40
   2-Acyl-sn-glycero-3-phosphoethanolamine (n-C18:0) + ATP + Octadecanoate (n-C18:0) => AMP + Phosphatidylethanolamine (dioctadecanoyl, n-C18:0) + Diphosphate  (cytosol)
   Genes: k141_172_164

6. 2-acyl-glycerophospho-ethanolamine acyltransferase (n-C18:1)
   2-Acyl-sn-glycero-3-phosphoethanolamine (n-C18:1) + ATP + Octadecenoate (n-C18:1) => AMP + Phosphatidylethanolamine (dioctadec-11-enoyl, n-C18:1) + Diphosphate  (cytosol)
   Genes: k141_172_164

7. 2-acyl-glycerophospho-glycerol acyltransferase (n-C14:0)
   2-Acyl-sn-glycero-3-phosphoglycerol (n-C14:0) + ATP + Tetradecanoate (n-C14:0) => AMP + Phosphatidylglycerol (ditetradecanoyl, n-C14:0) + Diphosphate  (cytosol)
   Genes: k141_172_164

8. 2-acyl-glycerophospho-glycerol acyltransferase (n-C16:0)
   2-Acyl-sn-glycero-3-phosphoglycerol (n-C16:0) + ATP + Hexadecanoate (n-C16:0) => AMP + Phosphatidylglycerol (dihexadecanoyl, n-C16:0) + Diphosphate  (cytosol)
   Genes: k141_172_164

9. 2-acyl-glycerophospho-glycerol acyltransferase (n-C18:0)
   2-Acyl-sn-glycero-3-phosphoglycerol (n-C18:0) + ATP + Octadecanoate (n-C18:0) => AMP + Phosphatidylglycerol (dioctadecanoyl, n-C18:0) + Diphosphate  (cytosol)
   Genes: k141_172_164

10. 2-acyl-glycerophospho-glycerol acyltransferase (n-C18:1)
   2-Acyl-sn-glycero-3-phosphoglycerol (n-C18:1) + ATP + Octadecenoate (n-C18:1) => AMP + Phosphatidylglycerol (dioctadec-11-enoyl, n-C18:1) + Diphosphate  (cytosol)
   Genes: k141_172_164

11. Acyl-(acyl carrier protein):phosphate acyltransferase (C12:0)
   Dodecanoyl-ACP (n-C12:0ACP) + H+ + Phosphate => Acyl carrier protein + Dodecanoly-phosphate (n-C12:0)  (cytosol)
   Genes: k141_139_6 or (k141_139_2 and k141_139_6)

12. Acyl-phosphate:glycerol-3-phosphate acyltransferase (C12:0)
   Dodecanoly-phosphate (n-C12:0) + Glycerol 3-phosphate => 1-dodecanoyl-sn-glycerol 3-phosphate + H+ + Phosphate  (cytosol)
   Genes: k141_111_49

13. 1-tetradecanoyl-sn-glycerol 3-phosphate O-acyltransferase (n-C12:0), EC 2.3.1.51
   1-dodecanoyl-sn-glycerol 3-phosphate + Dodecanoyl-ACP (n-C12:0ACP) => Acyl carrier protein + 1,2-didodecanoyl-sn-glycerol 3-phosphate  (cytosol)
   Genes: k141_111_12

14. CDP-diacylglycerol synthetase (n-C12:0), EC 2.7.7.41
   CTP + H+ + 1,2-didodecanoyl-sn-glycerol 3-phosphate => CDP-1,2-didodecanoylglycerol + Diphosphate  (cytosol)
   Genes: k141_25_98 or k141_50_337

15. CDP-Diacylglycerol pyrophostatase (n-C12:0), EC 3.6.1.26
   CDP-1,2-didodecanoylglycerol + H2O => CMP + 2 H+ + 1,2-didodecanoyl-sn-glycerol 3-phosphate  (cytosol)
   Genes: k141_89_85

16. Phosphatidate phosphatase (n-C12:0)
   H2O + 1,2-didodecanoyl-sn-glycerol 3-phosphate => 1,2-Diacyl-sn-glycerol (didodecanoyl, n-C12:0) + Phosphate  (cytosol)
   Genes: k141_25_27

17. Diacylglycerol kinase (n-C12:0)
   1,2-Diacyl-sn-glycerol (didodecanoyl, n-C12:0) + ATP => ADP + H+ + 1,2-didodecanoyl-sn-glycerol 3-phosphate  (cytosol)
   Genes: k141_133_37

18. Phosphatidylglycerol synthase (n-C12:0), EC 2.7.8.5
   CDP-1,2-didodecanoylglycerol + Glycerol 3-phosphate => CMP + H+ + Phosphatidylglycerophosphate (didodecanoyl, n-C12:0)  (cytosol)
   Genes: k141_193_297

19. Phosphatidylglycerol phosphate phosphatase (n-C14:0), EC 3.1.3.27
   H2O + Phosphatidylglycerophosphate (didodecanoyl, n-C12:0) => Phosphatidylglycerol (didodecanoyl, n-C12:0) + Phosphate  (cytosol)
   Genes: k141_25_27 or k141_87_95

20. Phosphatidylserine syntase (n-C12:0), EC 2.7.8.8
   CDP-1,2-didodecanoylglycerol + L-Serine => CMP + H+ + Phosphatidylserine (didodecanoyl, n-C12:0)  (cytosol)
   Genes: k141_42_3

21. Phosphatidylserine decarboxylase (n-C12:0), EC 4.1.1.65
   H+ + Phosphatidylserine (didodecanoyl, n-C12:0) => CO2 + Phosphatidylethanolamine (didodecanoyl, n-C12:0)  (cytosol)
   Genes: k141_133_151

22. Acylphosphatase (C12:0)
   Dodecanoly-phosphate (n-C12:0) + H2O => Dodecanoate (n-C12:0) + 2 H+ + Phosphate  (cytosol)
   Genes: k141_151_99

23. 2-acyl-glycerophospho-ethanolamine acyltransferase (n-C12:0)
   2-Acyl-sn-glycero-3-phosphoethanolamine (n-C12:0) + ATP + Dodecanoate (n-C12:0) => AMP + Phosphatidylethanolamine (didodecanoyl, n-C12:0) + Diphosphate  (cytosol)
   Genes: k141_172_164

24. 2-acyl-glycerophospho-glycerol acyltransferase (n-C12:0)
   2-Acyl-sn-glycero-3-phosphoglycerol (n-C12:0) + ATP + Dodecanoate (n-C12:0) => AMP + Phosphatidylglycerol (didodecanoyl, n-C12:0) + Diphosphate  (cytosol)
   Genes: k141_172_164

25. Acyl-(acyl carrier protein):phosphate acyltransferase (C14:1)
   H+ + Phosphate + Cis-tetradec-7-enoyl-[acyl-carrier protein] (n-C14:1) => Acyl carrier protein + Tetradecanoyl-phosphate (n-C14:1)  (cytosol)
   Genes: k141_139_6 or (k141_139_2 and k141_139_6)

26. Acyl-phosphate:glycerol-3-phosphate acyltransferase (C14:1)
   Glycerol 3-phosphate + Tetradecanoyl-phosphate (n-C14:1) => 1-tetradec-7-enoyl-sn-glycerol 3-phosphate + H+ + Phosphate  (cytosol)
   Genes: k141_111_49

27. 1-tetradec-7-enoyl-sn-glycerol 3-phosphate O-acyltransferase (n-C14:1), EC 2.3.1.51
   1-tetradec-7-enoyl-sn-glycerol 3-phosphate + Cis-tetradec-7-enoyl-[acyl-carrier protein] (n-C14:1) => Acyl carrier protein + 1,2-ditetradec-7-enoyl-sn-glycerol 3-phosphate  (cytosol)
   Genes: k141_111_12

28. CDP-diacylglycerol synthetase (n-C14:1), EC 2.7.7.41
   CTP + H+ + 1,2-ditetradec-7-enoyl-sn-glycerol 3-phosphate => CDP-1,2-ditetradec-7-enoylglycerol + Diphosphate  (cytosol)
   Genes: k141_25_98 or k141_50_337

29. CDP-Diacylglycerol pyrophostatase (n-C14:1), EC 3.6.1.26
   CDP-1,2-ditetradec-7-enoylglycerol + H2O => CMP + 2 H+ + 1,2-ditetradec-7-enoyl-sn-glycerol 3-phosphate  (cytosol)
   Genes: k141_89_85

30. Phosphatidate phosphatase (n-C14:1)
   H2O + 1,2-ditetradec-7-enoyl-sn-glycerol 3-phosphate => 1,2-Diacyl-sn-glycerol (ditetradec-7-enoyl, n-C14:1) + Phosphate  (cytosol)
   Genes: k141_25_27

31. Diacylglycerol kinase (n-C14:1)
   1,2-Diacyl-sn-glycerol (ditetradec-7-enoyl, n-C14:1) + ATP => ADP + H+ + 1,2-ditetradec-7-enoyl-sn-glycerol 3-phosphate  (cytosol)
   Genes: k141_133_37

32. Phosphatidylglycerol synthase (n-C14:1)
   CDP-1,2-ditetradec-7-enoylglycerol + Glycerol 3-phosphate => CMP + H+ + Phosphatidylglycerophosphate (ditetradec-7-enoyl, n-C14:1)  (cytosol)
   Genes: k141_193_297

33. Phosphatidylglycerol phosphate phosphatase (n-C14:1)
   H2O + Phosphatidylglycerophosphate (ditetradec-7-enoyl, n-C14:1) => Phosphatidylglycerol (ditetradec-7-enoyl, n-C14:1) + Phosphate  (cytosol)
   Genes: k141_25_27 or k141_87_95

34. Phosphatidylserine syntase (n-C14:1)
   CDP-1,2-ditetradec-7-enoylglycerol + L-Serine => CMP + H+ + Phosphatidylserine (ditetradec-7-enoyl, n-C14:1)  (cytosol)
   Genes: k141_42_3

35. Phosphatidylserine decarboxylase (n-C14:1)
   H+ + Phosphatidylserine (ditetradec-7-enoyl, n-C14:1) => CO2 + Phosphatidylethanolamine (ditetradec-7-enoyl, n-C14:1)  (cytosol)
   Genes: k141_133_151

36. Acylphosphatase (C14:1)
   H2O + Tetradecanoyl-phosphate (n-C14:1) => 2 H+ + Phosphate + Tetradecenoate (n-C14:1)  (cytosol)
   Genes: k141_151_99

37. 2-acyl-glycerophospho-ethanolamine acyltransferase (n-C14:1)
   2-Acyl-sn-glycero-3-phosphoethanolamine (n-C14:1) + ATP + Tetradecenoate (n-C14:1) => AMP + Phosphatidylethanolamine (ditetradec-7-enoyl, n-C14:1) + Diphosphate  (cytosol)
   Genes: k141_172_164

38. 2-acyl-glycerophospho-glycerol acyltransferase (n-C14:1)
   2-Acyl-sn-glycero-3-phosphoglycerol (n-C14:1) + ATP + Tetradecenoate (n-C14:1) => AMP + Phosphatidylglycerol (ditetradec-7-enoyl, n-C14:1) + Diphosphate  (cytosol)
   Genes: k141_172_164

39. Acyl-(acyl carrier protein):phosphate acyltransferase (C16:1)
   H+ + Cis-hexadec-9-enoyl-[acyl-carrier protein] (n-C16:1) + Phosphate => Acyl carrier protein + Hexadecanoyl-phosphate (n-C16:1)  (cytosol)
   Genes: k141_139_6 or (k141_139_2 and k141_139_6)

40. Acyl-phosphate:glycerol-3-phosphate acyltransferase (C16:1)
   Glycerol 3-phosphate + Hexadecanoyl-phosphate (n-C16:1) => 1-hexadec-9-enoyl-sn-glycerol 3-phosphate + H+ + Phosphate  (cytosol)
   Genes: k141_111_49

41. 1-hexadec-7-enoyl-sn-glycerol 3-phosphate O-acyltransferase (n-C16:1), EC 2.3.1.51
   1-hexadec-9-enoyl-sn-glycerol 3-phosphate + Cis-hexadec-9-enoyl-[acyl-carrier protein] (n-C16:1) => Acyl carrier protein + 1,2-dihexadec-9-enoyl-sn-glycerol 3-phosphate  (cytosol)
   Genes: k141_111_12

42. CDP-diacylglycerol synthetase (n-C16:1), EC 2.7.7.41
   CTP + H+ + 1,2-dihexadec-9-enoyl-sn-glycerol 3-phosphate => CDP-1,2-dihexadec-9-enoylglycerol + Diphosphate  (cytosol)
   Genes: k141_25_98 or k141_50_337

43. CDP-Diacylglycerol pyrophostatase (n-C16:1), EC 3.6.1.26
   CDP-1,2-dihexadec-9-enoylglycerol + H2O => CMP + 2 H+ + 1,2-dihexadec-9-enoyl-sn-glycerol 3-phosphate  (cytosol)
   Genes: k141_89_85

44. Phosphatidate phosphatase (n-C16:1)
   H2O + 1,2-dihexadec-9-enoyl-sn-glycerol 3-phosphate => 1,2-Diacyl-sn-glycerol (dihexadec-9-enoyl, n-C16:1) + Phosphate  (cytosol)
   Genes: k141_25_27

45. Diacylglycerol kinase (n-C16:1)
   1,2-Diacyl-sn-glycerol (dihexadec-9-enoyl, n-C16:1) + ATP => ADP + H+ + 1,2-dihexadec-9-enoyl-sn-glycerol 3-phosphate  (cytosol)
   Genes: k141_133_37

46. Phosphatidylglycerol synthase (n-C16:1), EC 2.7.8.5
   CDP-1,2-dihexadec-9-enoylglycerol + Glycerol 3-phosphate => CMP + H+ + Phosphatidylglycerophosphate (dihexadec-9-enoyl, n-C16:1)  (cytosol)
   Genes: k141_193_297

47. Phosphatidylglycerol phosphate phosphatase (n-C16:1), EC 3.1.3.27
   H2O + Phosphatidylglycerophosphate (dihexadec-9-enoyl, n-C16:1) => Phosphatidylglycerol (dihexadec-9-enoyl, n-C16:1) + Phosphate  (cytosol)
   Genes: k141_25_27 or k141_87_95

48. Phosphatidylserine syntase (n-C16:1), EC 2.7.8.8
   CDP-1,2-dihexadec-9-enoylglycerol + L-Serine => CMP + H+ + Phosphatidylserine (dihexadec-9-enoyl, n-C16:1)  (cytosol)
   Genes: k141_42_3

49. Phosphatidylserine decarboxylase (n-C16:1), EC 4.1.1.65
   H+ + Phosphatidylserine (dihexadec-9-enoyl, n-C16:1) => CO2 + Phosphatidylethanolamine (dihexadec-9enoyl, n-C16:1)  (cytosol)
   Genes: k141_133_151

50. Acylphosphatase (C16:1)
   H2O + Hexadecanoyl-phosphate (n-C16:1) => 2 H+ + Hexadecenoate (n-C16:1) + Phosphate  (cytosol)
   Genes: k141_151_99

51. 2-acyl-glycerophospho-ethanolamine acyltransferase (n-C16:1)
   2-Acyl-sn-glycero-3-phosphoethanolamine (n-C16:1) + ATP + Hexadecenoate (n-C16:1) => AMP + Phosphatidylethanolamine (dihexadec-9enoyl, n-C16:1) + Diphosphate  (cytosol)
   Genes: k141_172_164

52. 2-acyl-glycerophospho-glycerol acyltransferase (n-C16:1)
   2-Acyl-sn-glycero-3-phosphoglycerol (n-C16:1) + ATP + Hexadecenoate (n-C16:1) => AMP + Phosphatidylglycerol (dihexadec-9-enoyl, n-C16:1) + Diphosphate  (cytosol)
   Genes: k141_172_164

53. Aldose reductase (acetol)
   Acetol cytosol + H+ + NADH => (R)-Propane-1,2-diol + NAD+  (cytosol)
   Genes: k141_89_116

54. Glycerophosphodiester phosphodiesterase (Glycerophosphocholine), EC 3.1.4.2, 3.1.4.46
   Sn-Glycero-3-phosphocholine + H2O => Choline + Glycerol 3-phosphate + H+  (cytosol)
   Genes: k141_38_174 or k141_43_105

55. Glycerol-3-phosphate acyltransferase (C12:0), EC 2.3.1.15
   Dodecanoyl-ACP (n-C12:0ACP) + Glycerol 3-phosphate => 1-dodecanoyl-sn-glycerol 3-phosphate + Acyl carrier protein  (cytosol)
   Genes: k141_133_36 or k141_139_6 or (k141_133_36 and k141_139_2)

56. Glycerol-3-phosphate acyltransferase (C14:1), EC 2.3.1.15
   Glycerol 3-phosphate + Cis-tetradec-7-enoyl-[acyl-carrier protein] (n-C14:1) => 1-tetradec-7-enoyl-sn-glycerol 3-phosphate + Acyl carrier protein  (cytosol)
   Genes: k141_133_36 or (k141_133_36 and k141_139_2)

57. Glycerol-3-phosphate acyltransferase (C16:1), EC 2.3.1.15
   Glycerol 3-phosphate + Cis-hexadec-9-enoyl-[acyl-carrier protein] (n-C16:1) => 1-hexadec-9-enoyl-sn-glycerol 3-phosphate + Acyl carrier protein  (cytosol)
   Genes: k141_133_36 or k141_139_6 or (k141_133_36 and k141_139_2)

58. Glycerol 3 phosphate dehydrogenase  NAD, EC 1.1.1.8, 1.1.1.94
   Dihydroxyacetone phosphate + H+ + NADH <=> Glycerol 3-phosphate + NAD+  (cytosol)
   Genes: k141_92_46

59. Glycerol 3 phosphate dehydrogenase  menaquinone 7
   Glycerol 3-phosphate + Menaquinone 7 => Dihydroxyacetone phosphate + Menaquinol 7  (cytosol)
   Genes: k141_43_131

60. Phosphatidylglycerol synthase (n-C14:0)
   CDP-1,2-ditetradecanoylglycerol + Glycerol 3-phosphate => CMP + H+ + Phosphatidylglycerophosphate (ditetradecanoyl, n-C14:0)  (cytosol)
   Genes: k141_193_297

61. Phosphatidylglycerol phosphate phosphatase (n-C14:0)
   H2O + Phosphatidylglycerophosphate (ditetradecanoyl, n-C14:0) => Phosphatidylglycerol (ditetradecanoyl, n-C14:0) + Phosphate  (cytosol)
   Genes: k141_25_27 or k141_87_95

62. Phosphatidylglycerol synthase (n-C16:0), EC 2.7.8.5
   CDP-1,2-dihexadecanoylglycerol + Glycerol 3-phosphate => CMP + H+ + Phosphatidylglycerophosphate (dihexadecanoyl, n-C16:0)  (cytosol)
   Genes: k141_193_297

63. Phosphatidylglycerol phosphate phosphatase (n-C16:0), EC 3.1.3.27
   H2O + Phosphatidylglycerophosphate (dihexadecanoyl, n-C16:0) => Phosphatidylglycerol (dihexadecanoyl, n-C16:0) + Phosphate  (cytosol)
   Genes: k141_25_27 or k141_87_95

64. Phosphatidylglycerol synthase (n-C18:0), EC 2.7.8.5
   CDP-1,2-dioctadecanoylglycerol + Glycerol 3-phosphate => CMP + H+ + Phosphatidylglycerophosphate (dioctadecanoyl, n-C18:0)  (cytosol)
   Genes: k141_193_297

65. Phosphatidylglycerol phosphate phosphatase (n-C18:0), EC 3.1.3.27
   H2O + Phosphatidylglycerophosphate (dioctadecanoyl, n-C18:0) => Phosphatidylglycerol (dioctadecanoyl, n-C18:0) + Phosphate  (cytosol)
   Genes: k141_25_27 or k141_87_95

66. Phosphatidylglycerol synthase (n-C18:1), EC 2.7.8.5
   CDP-1,2-dioctadec-11-enoylglycerol + Glycerol 3-phosphate => CMP + H+ + Phosphatidylglycerophosphate (dioctadec-11-enoyl, n-C18:1)  (cytosol)
   Genes: k141_193_297

67. Phosphatidylglycerol phosphate phosphatase (n-C18:1), EC 3.1.3.27
   H2O + Phosphatidylglycerophosphate (dioctadec-11-enoyl, n-C18:1) => Phosphatidylglycerol (dioctadec-11-enoyl, n-C18:1) + Phosphate  (cytosol)
   Genes: k141_25_27 or k141_87_95

68. Glycerophosphodiester phosphodiesterase (Glycerophosphocholine), EC 3.1.4.2, 3.1.4.46
   Sn-Glycero-3-phosphocholine + H2O => Choline + Glycerol 3-phosphate + H+  (periplasm)
   Genes: k141_38_174

69. Glycerophosphodiester phosphodiesterase (Glycerophosphoserine), EC 3.1.4.46
   Glycerophosphoserine + H2O => Glycerol 3-phosphate + H+ + L-Serine  (cytosol)
   Genes: k141_38_174 or k141_43_105

70. Glycerophosphodiester phosphodiesterase (Glycerophosphoserine), EC 3.1.4.46
   Glycerophosphoserine + H2O => Glycerol 3-phosphate + H+ + L-Serine  (periplasm)
   Genes: k141_38_174

71. Glycerophosphodiester phosphodiesterase (Glycerophosphoinositol), EC 3.1.4.44
   Sn-Glycero-3-phospho-1-inositol + H2O => Glycerol 3-phosphate + H+ + Myo-Inositol  (cytosol)
   Genes: k141_38_174 or k141_43_105

72. Glycerophosphodiester phosphodiesterase (Glycerophosphoinositol), EC 3.1.4.44
   Sn-Glycero-3-phospho-1-inositol + H2O => Glycerol 3-phosphate + H+ + Myo-Inositol  (periplasm)
   Genes: k141_38_174

73. Lysophospholipase L2 (2-acylglycerophosphotidate, n-C12:0), EC 3.1.1.5
   2-dodecanoyl-sn-glycerol 3-phosphate + H2O => Dodecanoate (n-C12:0) + Glycerol 3-phosphate + 2 H+  (cytosol)
   Genes: k141_63_24

74. Lysophospholipase L2 (2-acylglycerophosphotidate, n-C14:1), EC 3.1.1.5
   2-tetradec-7-enoyl-sn-glycerol 3-phosphate + H2O => Glycerol 3-phosphate + 2 H+ + Tetradecenoate (n-C14:1)  (cytosol)
   Genes: k141_63_24

75. Lysophospholipase L2 (2-acylglycerophosphotidate, n-C16:1)
   2-hexadec-9-enoyl-sn-glycerol 3-phosphate + H2O => Glycerol 3-phosphate + 2 H+ + Hexadecenoate (n-C16:1)  (cytosol)
   Genes: k141_63_24

76. Lysophospholipase L2 (2-acylglycerophosphoethanolamine, n-C12:0)
   2-Acyl-sn-glycero-3-phosphoethanolamine (n-C12:0) + H2O => Dodecanoate (n-C12:0) + Sn-Glycero-3-phosphoethanolamine + H+  (cytosol)
   Genes: k141_63_24

77. Glycerophosphodiester phosphodiesterase (Glycerophosphoethanolamine), EC 3.1.4.2, 3.1.4.46
   Sn-Glycero-3-phosphoethanolamine + H2O => Ethanolamine + Glycerol 3-phosphate + H+  (cytosol)
   Genes: k141_38_174 or k141_43_105

78. Lysophospholipase L2 (2-acylglycerophosphoethanolamine, n-C14:1)
   2-Acyl-sn-glycero-3-phosphoethanolamine (n-C14:1) + H2O => Sn-Glycero-3-phosphoethanolamine + H+ + Tetradecenoate (n-C14:1)  (cytosol)
   Genes: k141_63_24

79. Lysophospholipase L2 (2-acylglycerophosphoethanolamine, n-C16:1)
   2-Acyl-sn-glycero-3-phosphoethanolamine (n-C16:1) + H2O => Sn-Glycero-3-phosphoethanolamine + H+ + Hexadecenoate (n-C16:1)  (cytosol)
   Genes: k141_63_24

80. Lysophospholipase L2 (2-acylglycerophosphoglycerol, n-C12:0)
   2-Acyl-sn-glycero-3-phosphoglycerol (n-C12:0) + H2O => Dodecanoate (n-C12:0) + Glycerophosphoglycerol + H+  (cytosol)
   Genes: k141_63_24

81. Glycerophosphodiester phosphodiesterase (Glycerophosphoglycerol), EC 3.1.4.46
   Glycerophosphoglycerol + H2O => Glycerol 3-phosphate + Glycerol + H+  (cytosol)
   Genes: k141_38_174 or k141_43_105

82. Lysophospholipase L2 (2-acylglycerophosphoglycerol, n-C14:1)
   2-Acyl-sn-glycero-3-phosphoglycerol (n-C14:1) + H2O => Glycerophosphoglycerol + H+ + Tetradecenoate (n-C14:1)  (cytosol)
   Genes: k141_63_24

83. Lysophospholipase L2 (2-acylglycerophosphoglycerol, n-C16:1)
   2-Acyl-sn-glycero-3-phosphoglycerol (n-C16:1) + H2O => Glycerophosphoglycerol + H+ + Hexadecenoate (n-C16:1)  (cytosol)
   Genes: k141_63_24

84. Phosphatidylglycerol phosphate phosphatase (periplasm, n-C14:0), EC 3.1.3.27
   H2O + Phosphatidylglycerophosphate (didodecanoyl, n-C12:0) => Phosphatidylglycerol (didodecanoyl, n-C12:0) + Phosphate  (periplasm)
   Genes: k141_25_27 or k141_87_95

85. Cardiolipin synthase (periplasmic, n-C12:0)
   2 Phosphatidylglycerol (didodecanoyl, n-C12:0) <=> Cardiolipin (tetradodecanoyl, n-C12:0) + Glycerol  (periplasm)
   Genes: k141_151_39 or k141_16_10 or k141_30_17

86. Cardiolipin hydrolase (periplasm, n-C12:0)
   Cardiolipin (tetradodecanoyl, n-C12:0) + H2O => H+ + 1,2-didodecanoyl-sn-glycerol 3-phosphate + Phosphatidylglycerol (didodecanoyl, n-C12:0)  (periplasm)

87. Phospholipase A1 (phosphatidate, n-C12:0) (periplasm), EC 3.1.1.32
   H2O + 1,2-didodecanoyl-sn-glycerol 3-phosphate => 2-dodecanoyl-sn-glycerol 3-phosphate + Dodecanoate (n-C12:0)  (periplasm)
   Genes: k141_63_28

88. Phospholipase A2 (phosphatidate, n-C12:0) (periplasm), EC 3.1.1.4
   H2O + 1,2-didodecanoyl-sn-glycerol 3-phosphate => 1-dodecanoyl-sn-glycerol 3-phosphate + Dodecanoate (n-C12:0) + H+  (periplasm)
   Genes: k141_63_28

89. Lysophospholipase L1 (2-acylglycerophosphotidate, n-C12:0) (periplasm), EC 3.1.1.5
   1-dodecanoyl-sn-glycerol 3-phosphate + H2O => Dodecanoate (n-C12:0) + Glycerol 3-phosphate + H+  (periplasm)
   Genes: k141_87_12

90. Phospholipase A1 (phosphatidylglycerol, n-C12:0) (periplasm)
   H2O + Phosphatidylglycerol (didodecanoyl, n-C12:0) => 2-Acyl-sn-glycero-3-phosphoglycerol (n-C12:0) + Dodecanoate (n-C12:0) + H+  (periplasm)
   Genes: k141_63_28

91. Phospholipase A2 (phosphatidylglycerol, n-C12:0) (periplasm)
   H2O + Phosphatidylglycerol (didodecanoyl, n-C12:0) => 1-Acyl-sn-glycero-3-phosphoglycerol (n-C12:0) + Dodecanoate (n-C12:0) + H+  (periplasm)
   Genes: k141_63_28

92. Lysophospholipase L1 (2-acylglycerophosphoglycerol, n-C12:0) (periplasm)
   1-Acyl-sn-glycero-3-phosphoglycerol (n-C12:0) + H2O => Dodecanoate (n-C12:0) + Glycerophosphoglycerol + H+  (periplasm)
   Genes: k141_87_12

93. Glycerophosphodiester phosphodiesterase (Glycerophosphoglycerol), EC 3.1.4.46
   Glycerophosphoglycerol + H2O => Glycerol 3-phosphate + Glycerol + H+  (periplasm)
   Genes: k141_38_174

94. Cardiolipin synthase (periplasmic, n-C14:0)
   2 Phosphatidylglycerol (ditetradecanoyl, n-C14:0) <=> Cardiolipin (tetratetradecanoyl, n-C14:0) + Glycerol  (periplasm)
   Genes: k141_151_39 or k141_16_10 or k141_30_17

95. Cardiolipin hydrolase (periplasm, n-C14:0)
   Cardiolipin (tetratetradecanoyl, n-C14:0) + H2O => H+ + 1,2-ditetradecanoyl-sn-glycerol 3-phosphate + Phosphatidylglycerol (ditetradecanoyl, n-C14:0)  (periplasm)

96. Phosphatidate phosphatase (periplasmic, n-C14:0)
   H2O + 1,2-ditetradecanoyl-sn-glycerol 3-phosphate => 1,2-Diacyl-sn-glycerol (ditetradecanoyl, n-C14:0) + Phosphate  (periplasm)
   Genes: k141_25_27

97. Phospholipase A1 (phosphatidylglycerol, n-C14:0) (periplasm)
   H2O + Phosphatidylglycerol (ditetradecanoyl, n-C14:0) => 2-Acyl-sn-glycero-3-phosphoglycerol (n-C14:0) + H+ + Tetradecanoate (n-C14:0)  (periplasm)
   Genes: k141_63_28

98. Cardiolipin synthase (periplasmic, n-C14:1)
   2 Phosphatidylglycerol (ditetradec-7-enoyl, n-C14:1) <=> Cardiolipin (tetratetradec-7-enoyl, n-C14:1) + Glycerol  (periplasm)
   Genes: k141_151_39 or k141_16_10 or k141_30_17

99. Cardiolipin hydrolase (periplasm, n-C14:1)
   Cardiolipin (tetratetradec-7-enoyl, n-C14:1) + H2O => H+ + 1,2-ditetradec-7-enoyl-sn-glycerol 3-phosphate + Phosphatidylglycerol (ditetradec-7-enoyl, n-C14:1)  (periplasm)

100. Phospholipase A1 (phosphatidate, n-C14:1) (periplasm), EC 3.1.1.32
   H2O + 1,2-ditetradec-7-enoyl-sn-glycerol 3-phosphate => 2-tetradec-7-enoyl-sn-glycerol 3-phosphate + Tetradecenoate (n-C14:1)  (periplasm)
   Genes: k141_63_28

101. Phospholipase A2 (phosphatidate, n-C14:1) (periplasm), EC 3.1.1.4
   H2O + 1,2-ditetradec-7-enoyl-sn-glycerol 3-phosphate => 1-tetradec-7-enoyl-sn-glycerol 3-phosphate + H+ + Tetradecenoate (n-C14:1)  (periplasm)
   Genes: k141_63_28

102. Lysophospholipase L1 (2-acylglycerophosphotidate, n-C14:1) (periplasm), EC 3.1.1.5
   1-tetradec-7-enoyl-sn-glycerol 3-phosphate + H2O => Glycerol 3-phosphate + H+ + Tetradecenoate (n-C14:1)  (periplasm)
   Genes: k141_87_12

103. Phospholipase A1 (phosphatidylglycerol, n-C14:1) (periplasm)
   H2O + Phosphatidylglycerol (ditetradec-7-enoyl, n-C14:1) => 2-Acyl-sn-glycero-3-phosphoglycerol (n-C14:1) + H+ + Tetradecenoate (n-C14:1)  (periplasm)
   Genes: k141_63_28

104. Phospholipase A2 (phosphatidylglycerol, n-C14:1) (periplasm)
   H2O + Phosphatidylglycerol (ditetradec-7-enoyl, n-C14:1) => 1-Acyl-sn-glycero-3-phosphoglycerol (n-C14:1) + H+ + Tetradecenoate (n-C14:1)  (periplasm)
   Genes: k141_63_28

105. Lysophospholipase L1 (2-acylglycerophosphoglycerol, n-C14:1) (periplasm)
   1-Acyl-sn-glycero-3-phosphoglycerol (n-C14:1) + H2O => Glycerophosphoglycerol + H+ + Tetradecenoate (n-C14:1)  (periplasm)
   Genes: k141_87_12

106. Cardiolipin synthase (periplasmic, n-C16:0)
   2 Phosphatidylglycerol (dihexadecanoyl, n-C16:0) <=> Cardiolipin (tetrahexadecanoyl, n-C16:0) + Glycerol  (periplasm)
   Genes: k141_151_39 or k141_16_10 or k141_30_17

107. Cardiolipin hydrolase (periplasm, n-C16:0)
   Cardiolipin (tetrahexadecanoyl, n-C16:0) + H2O => H+ + 1,2-dihexadecanoyl-sn-glycerol 3-phosphate + Phosphatidylglycerol (dihexadecanoyl, n-C16:0)  (periplasm)

108. Phosphatidate phosphatase (periplasmic, n-C16:0), EC 3.1.3.4
   H2O + 1,2-dihexadecanoyl-sn-glycerol 3-phosphate => 1,2-Diacyl-sn-glycerol (dihexadecanoyl, n-C16:0) + Phosphate  (periplasm)
   Genes: k141_25_27

109. Phospholipase A1 (phosphatidylglycerol, n-C16:0) (periplasm)
   H2O + Phosphatidylglycerol (dihexadecanoyl, n-C16:0) => 2-Acyl-sn-glycero-3-phosphoglycerol (n-C16:0) + H+ + Hexadecanoate (n-C16:0)  (periplasm)
   Genes: k141_63_28

110. Cardiolipin synthase (periplasmic, n-C16:1)
   2 Phosphatidylglycerol (dihexadec-9-enoyl, n-C16:1) <=> Cardiolipin (tetrahexadec-9-enoyl, n-C16:1) + Glycerol  (periplasm)
   Genes: k141_151_39 or k141_16_10 or k141_30_17

111. Cardiolipin hydrolase (periplasm, n-C16:1)
   Cardiolipin (tetrahexadec-9-enoyl, n-C16:1) + H2O => H+ + 1,2-dihexadec-9-enoyl-sn-glycerol 3-phosphate + Phosphatidylglycerol (dihexadec-9-enoyl, n-C16:1)  (periplasm)

112. Phospholipase A1 (phosphatidate, n-C16:1) (periplasm)
   H2O + 1,2-dihexadec-9-enoyl-sn-glycerol 3-phosphate => 2-hexadec-9-enoyl-sn-glycerol 3-phosphate + Hexadecenoate (n-C16:1)  (periplasm)
   Genes: k141_63_28

113. Phospholipase A2 (phosphatidate, n-C16:1) (periplasm)
   H2O + 1,2-dihexadec-9-enoyl-sn-glycerol 3-phosphate => 1-hexadec-9-enoyl-sn-glycerol 3-phosphate + H+ + Hexadecenoate (n-C16:1)  (periplasm)
   Genes: k141_63_28

114. Lysophospholipase L1 (2-acylglycerophosphotidate, n-C16:1) (periplasm)
   1-hexadec-9-enoyl-sn-glycerol 3-phosphate + H2O => Glycerol 3-phosphate + H+ + Hexadecenoate (n-C16:1)  (periplasm)
   Genes: k141_87_12

115. Phospholipase A1 (phosphatidylglycerol, n-C16:1) (periplasm)
   H2O + Phosphatidylglycerol (dihexadec-9-enoyl, n-C16:1) => 2-Acyl-sn-glycero-3-phosphoglycerol (n-C16:1) + H+ + Hexadecenoate (n-C16:1)  (periplasm)
   Genes: k141_63_28

116. Phospholipase A2 (phosphatidylglycerol, n-C16:1) (periplasm)
   H2O + Phosphatidylglycerol (dihexadec-9-enoyl, n-C16:1) => 1-Acyl-sn-glycero-3-phosphoglycerol (n-C16:1) + H+ + Hexadecenoate (n-C16:1)  (periplasm)
   Genes: k141_63_28

117. Lysophospholipase L1 (2-acylglycerophosphoglycerol, n-C16:1) (periplasm)
   1-Acyl-sn-glycero-3-phosphoglycerol (n-C16:1) + H2O => Glycerophosphoglycerol + H+ + Hexadecenoate (n-C16:1)  (periplasm)
   Genes: k141_87_12

118. Cardiolipin synthase (periplasmic, n-C18:0)
   2 Phosphatidylglycerol (dioctadecanoyl, n-C18:0) <=> Cardiolipin (tetraoctadecanoyl, n-C18:0) + Glycerol  (periplasm)
   Genes: k141_151_39 or k141_16_10 or k141_30_17

119. Cardiolipin hydrolase (periplasm, n-C18:0)
   Cardiolipin (tetraoctadecanoyl, n-C18:0) + H2O => H+ + 1,2-dioctadecanoyl-sn-glycerol 3-phosphate + Phosphatidylglycerol (dioctadecanoyl, n-C18:0)  (periplasm)

120. Phosphatidate phosphatase (periplasmic, n-C18:0)
   H2O + 1,2-dioctadecanoyl-sn-glycerol 3-phosphate => 1,2-Diacyl-sn-glycerol (dioctadecanoyl, n-C18:0) + Phosphate  (periplasm)
   Genes: k141_25_27

121. Phospholipase A1 (phosphatidylglycerol, n-C18:0) (periplasm)
   H2O + Phosphatidylglycerol (dioctadecanoyl, n-C18:0) => 2-Acyl-sn-glycero-3-phosphoglycerol (n-C18:0) + H+ + Octadecanoate (n-C18:0)  (periplasm)
   Genes: k141_63_28

122. Cardiolipin synthase (periplasmic, n-C18:1)
   2 Phosphatidylglycerol (dioctadec-11-enoyl, n-C18:1) <=> Cardiolipin (tetraoctadec-11-enoyl, n-C18:1) + Glycerol  (periplasm)
   Genes: k141_151_39 or k141_16_10 or k141_30_17

123. Cardiolipin hydrolase (periplasm, n-C18:1)
   Cardiolipin (tetraoctadec-11-enoyl, n-C18:1) + H2O => H+ + 1,2-dioctadec-11-enoyl-sn-glycerol 3-phosphate + Phosphatidylglycerol (dioctadec-11-enoyl, n-C18:1)  (periplasm)

124. Phosphatidate phosphatase (periplasmic, n-C18:1)
   H2O + 1,2-dioctadec-11-enoyl-sn-glycerol 3-phosphate => 1,2-Diacyl-sn-glycerol (dioctadec-11-enoyl, n-C18:1) + Phosphate  (periplasm)
   Genes: k141_25_27

125. Phospholipase A1 (phosphatidylglycerol, n-C18:1) (periplasm)
   H2O + Phosphatidylglycerol (dioctadec-11-enoyl, n-C18:1) => 2-Acyl-sn-glycero-3-phosphoglycerol (n-C18:1) + H+ + Octadecenoate (n-C18:1)  (periplasm)
   Genes: k141_63_28

126. Phosphatidylglycerol phosphate phosphatase (periplasm, n-C14:0)
   H2O + Phosphatidylglycerophosphate (ditetradecanoyl, n-C14:0) => Phosphatidylglycerol (ditetradecanoyl, n-C14:0) + Phosphate  (periplasm)
   Genes: k141_25_27 or k141_87_95

127. Phosphatidylglycerol phosphate phosphatase (periplasm, n-C14:1)
   H2O + Phosphatidylglycerophosphate (ditetradec-7-enoyl, n-C14:1) => Phosphatidylglycerol (ditetradec-7-enoyl, n-C14:1) + Phosphate  (periplasm)
   Genes: k141_25_27 or k141_87_95

128. Phosphatidylglycerol phosphate phosphatase (periplasm, n-C16:0), EC 3.1.3.27
   H2O + Phosphatidylglycerophosphate (dihexadecanoyl, n-C16:0) => Phosphatidylglycerol (dihexadecanoyl, n-C16:0) + Phosphate  (periplasm)
   Genes: k141_25_27 or k141_87_95

129. Phosphatidylglycerol phosphate phosphatase (periplasm, n-C16:1), EC 3.1.3.27
   H2O + Phosphatidylglycerophosphate (dihexadec-9-enoyl, n-C16:1) => Phosphatidylglycerol (dihexadec-9-enoyl, n-C16:1) + Phosphate  (periplasm)
   Genes: k141_25_27 or k141_87_95

130. Phosphatidylglycerol phosphate phosphatase (periplasm, n-C18:0), EC 3.1.3.27
   H2O + Phosphatidylglycerophosphate (dioctadecanoyl, n-C18:0) => Phosphatidylglycerol (dioctadecanoyl, n-C18:0) + Phosphate  (periplasm)
   Genes: k141_25_27 or k141_87_95

131. Phosphatidylglycerol phosphate phosphatase (periplasm, n-C18:1), EC 3.1.3.27
   H2O + Phosphatidylglycerophosphate (dioctadec-11-enoyl, n-C18:1) => Phosphatidylglycerol (dioctadec-11-enoyl, n-C18:1) + Phosphate  (periplasm)
   Genes: k141_25_27 or k141_87_95

132. Phospholipase A1 (phosphatidylethanolamine, n-C12:0) (periplasm)
   H2O + Phosphatidylethanolamine (didodecanoyl, n-C12:0) => 2-Acyl-sn-glycero-3-phosphoethanolamine (n-C12:0) + Dodecanoate (n-C12:0) + H+  (periplasm)
   Genes: k141_63_28

133. Phospholipase A1 (phosphatidylethanolamine, n-C14:0) (periplasm)
   H2O + Phosphatidylethanolamine (ditetradecanoyl, n-C14:0) => 2-Acyl-sn-glycero-3-phosphoethanolamine (n-C14:0) + H+ + Tetradecanoate (n-C14:0)  (periplasm)
   Genes: k141_63_28

134. Phospholipase A1 (phosphatidylethanolamine, n-C14:1) (periplasm)
   H2O + Phosphatidylethanolamine (ditetradec-7-enoyl, n-C14:1) => 2-Acyl-sn-glycero-3-phosphoethanolamine (n-C14:1) + H+ + Tetradecenoate (n-C14:1)  (periplasm)
   Genes: k141_63_28

135. Phospholipase A1 (phosphatidylethanolamine, n-C16:0) (periplasm), EC 3.1.1.32
   H2O + Phosphatidylethanolamine (dihexadecanoyl, n-C16:0) => 2-Acyl-sn-glycero-3-phosphoethanolamine (n-C16:0) + H+ + Hexadecanoate (n-C16:0)  (periplasm)
   Genes: k141_63_28

136. Phospholipase A1 (phosphatidylethanolamine, n-C16:1) (periplasm)
   H2O + Phosphatidylethanolamine (dihexadec-9enoyl, n-C16:1) => 2-Acyl-sn-glycero-3-phosphoethanolamine (n-C16:1) + H+ + Hexadecenoate (n-C16:1)  (periplasm)
   Genes: k141_63_28

137. Phospholipase A1 (phosphatidylethanolamine, n-C18:0) (periplasm), EC 3.1.1.32
   H2O + Phosphatidylethanolamine (dioctadecanoyl, n-C18:0) => 2-Acyl-sn-glycero-3-phosphoethanolamine (n-C18:0) + H+ + Octadecanoate (n-C18:0)  (periplasm)
   Genes: k141_63_28

138. Phospholipase A1 (phosphatidylethanolamine, n-C18:1) (periplasm)
   H2O + Phosphatidylethanolamine (dioctadec-11-enoyl, n-C18:1) => 2-Acyl-sn-glycero-3-phosphoethanolamine (n-C18:1) + H+ + Octadecenoate (n-C18:1)  (periplasm)
   Genes: k141_63_28

139. Phospholipase A2 (phosphatidylethanolamine, n-C12:0) (periplasm)
   H2O + Phosphatidylethanolamine (didodecanoyl, n-C12:0) => 1-Acyl-sn-glycero-3-phosphoethanolamine (n-C12:0) + Dodecanoate (n-C12:0) + H+  (periplasm)
   Genes: k141_63_28

140. Lysophospholipase L1 (2-acylglycerophosphoethanolamine, n-C12:0) (periplasm)
   1-Acyl-sn-glycero-3-phosphoethanolamine (n-C12:0) + H2O => Dodecanoate (n-C12:0) + Sn-Glycero-3-phosphoethanolamine + H+  (periplasm)
   Genes: k141_87_12

141. Glycerophosphodiester phosphodiesterase (Glycerophosphoethanolamine), EC 3.1.4.2, 3.1.4.46
   Sn-Glycero-3-phosphoethanolamine + H2O => Ethanolamine + Glycerol 3-phosphate + H+  (periplasm)
   Genes: k141_38_174

142. Phospholipase A2 (phosphatidylethanolamine, n-C14:1) (periplasm)
   H2O + Phosphatidylethanolamine (ditetradec-7-enoyl, n-C14:1) => 1-Acyl-sn-glycero-3-phosphoethanolamine (n-C14:1) + H+ + Tetradecenoate (n-C14:1)  (periplasm)
   Genes: k141_63_28

143. Lysophospholipase L1 (2-acylglycerophosphoethanolamine, n-C14:1) (periplasm)
   1-Acyl-sn-glycero-3-phosphoethanolamine (n-C14:1) + H2O => Sn-Glycero-3-phosphoethanolamine + H+ + Tetradecenoate (n-C14:1)  (periplasm)
   Genes: k141_87_12

144. Phospholipase A2 (phosphatidylethanolamine, n-C16:1) (periplasm)
   H2O + Phosphatidylethanolamine (dihexadec-9enoyl, n-C16:1) => 1-Acyl-sn-glycero-3-phosphoethanolamine (n-C16:1) + H+ + Hexadecenoate (n-C16:1)  (periplasm)
   Genes: k141_63_28

145. Lysophospholipase L1 (2-acylglycerophosphoethanolamine, n-C16:1) (periplasm)
   1-Acyl-sn-glycero-3-phosphoethanolamine (n-C16:1) + H2O => Sn-Glycero-3-phosphoethanolamine + H+ + Hexadecenoate (n-C16:1)  (periplasm)
   Genes: k141_87_12

146. CDP-Diacylglycerol pyrophostatase (n-C14:0), EC 3.6.1.26
   CDP-1,2-ditetradecanoylglycerol + H2O => CMP + 2 H+ + 1,2-ditetradecanoyl-sn-glycerol 3-phosphate  (cytosol)
   Genes: k141_89_85

147. CDP-diacylglycerol synthetase (n-C14:0), EC 2.7.7.41
   CTP + H+ + 1,2-ditetradecanoyl-sn-glycerol 3-phosphate => CDP-1,2-ditetradecanoylglycerol + Diphosphate  (cytosol)
   Genes: k141_25_98 or k141_50_337

148. Phosphatidate phosphatase (n-C14:0)
   H2O + 1,2-ditetradecanoyl-sn-glycerol 3-phosphate => 1,2-Diacyl-sn-glycerol (ditetradecanoyl, n-C14:0) + Phosphate  (cytosol)
   Genes: k141_25_27

149. Diacylglycerol kinase (n-C14:0)
   1,2-Diacyl-sn-glycerol (ditetradecanoyl, n-C14:0) + ATP => ADP + H+ + 1,2-ditetradecanoyl-sn-glycerol 3-phosphate  (cytosol)
   Genes: k141_133_37

150. CDP-Diacylglycerol pyrophostatase (n-C16:0), EC 3.6.1.26
   CDP-1,2-dihexadecanoylglycerol + H2O => CMP + 2 H+ + 1,2-dihexadecanoyl-sn-glycerol 3-phosphate  (cytosol)
   Genes: k141_89_85

151. CDP-diacylglycerol synthetase (n-C16:0), EC 2.7.7.41
   CTP + H+ + 1,2-dihexadecanoyl-sn-glycerol 3-phosphate => CDP-1,2-dihexadecanoylglycerol + Diphosphate  (cytosol)
   Genes: k141_25_98 or k141_50_337

152. Phosphatidate phosphatase (n-C16:0), EC 3.1.3.4
   H2O + 1,2-dihexadecanoyl-sn-glycerol 3-phosphate => 1,2-Diacyl-sn-glycerol (dihexadecanoyl, n-C16:0) + Phosphate  (cytosol)
   Genes: k141_25_27

153. Diacylglycerol kinase (n-C16:0), EC 2.7.1.107
   1,2-Diacyl-sn-glycerol (dihexadecanoyl, n-C16:0) + ATP => ADP + H+ + 1,2-dihexadecanoyl-sn-glycerol 3-phosphate  (cytosol)
   Genes: k141_133_37 or k141_38_20

154. CDP-Diacylglycerol pyrophostatase (n-C18:0), EC 3.6.1.26
   CDP-1,2-dioctadecanoylglycerol + H2O => CMP + 2 H+ + 1,2-dioctadecanoyl-sn-glycerol 3-phosphate  (cytosol)
   Genes: k141_89_85

155. CDP-diacylglycerol synthetase (n-C18:0), EC 2.7.7.41
   CTP + H+ + 1,2-dioctadecanoyl-sn-glycerol 3-phosphate => CDP-1,2-dioctadecanoylglycerol + Diphosphate  (cytosol)
   Genes: k141_25_98 or k141_50_337

156. Phosphatidate phosphatase (n-C18:0)
   H2O + 1,2-dioctadecanoyl-sn-glycerol 3-phosphate => 1,2-Diacyl-sn-glycerol (dioctadecanoyl, n-C18:0) + Phosphate  (cytosol)
   Genes: k141_25_27

157. Diacylglycerol kinase (n-C18:0)
   1,2-Diacyl-sn-glycerol (dioctadecanoyl, n-C18:0) + ATP => ADP + H+ + 1,2-dioctadecanoyl-sn-glycerol 3-phosphate  (cytosol)
   Genes: k141_133_37

158. CDP-Diacylglycerol pyrophostatase (n-C18:1), EC 3.6.1.26
   CDP-1,2-dioctadec-11-enoylglycerol + H2O => CMP + 2 H+ + 1,2-dioctadec-11-enoyl-sn-glycerol 3-phosphate  (cytosol)
   Genes: k141_89_85

159. CDP-diacylglycerol synthetase (n-C18:1), EC 2.7.7.41
   CTP + H+ + 1,2-dioctadec-11-enoyl-sn-glycerol 3-phosphate => CDP-1,2-dioctadec-11-enoylglycerol + Diphosphate  (cytosol)
   Genes: k141_25_98 or k141_50_337

160. Phosphatidate phosphatase (n-C18:1)
   H2O + 1,2-dioctadec-11-enoyl-sn-glycerol 3-phosphate => 1,2-Diacyl-sn-glycerol (dioctadec-11-enoyl, n-C18:1) + Phosphate  (cytosol)
   Genes: k141_25_27

161. Diacylglycerol kinase (n-C18:1)
   1,2-Diacyl-sn-glycerol (dioctadec-11-enoyl, n-C18:1) + ATP => ADP + H+ + 1,2-dioctadec-11-enoyl-sn-glycerol 3-phosphate  (cytosol)
   Genes: k141_133_37